# Fatty acid metabolism - Bacillus amyloliquefaciens IT-45
KEGG pathway bami01212
Organism: Bacillus amyloliquefaciens IT-45 (Prokaryotes > Bacteria > Bacilli > Bacillus)
Projected from a reference pathway through KEGG orthologs, so not all of it need apply to this organism.
Class: Pathway map

[Fatty acid biosynthesis, elongation (module M00083, complete in this genome)]
(1) Acetyl-[acyl-carrier protein] + Malonyl-[acyl-carrier protein] => Acetoacetyl-[acp]. Acetyl-[acyl-carrier protein] + Malonyl-[acyl-carrier protein] <=> Acetoacetyl-[acp] + CO2 + Acyl-carrier protein (R04355, EC 2.3.1.179). Catalysed by 3-oxoacyl-[acyl-carrier-protein] synthase II: KSO_014170, KSO_016740.
(2) Acetoacetyl-[acp] => (3R)-3-Hydroxybutanoyl-[acyl-carrier protein]. (3R)-3-Hydroxybutanoyl-[acyl-carrier protein] + NADP+ <=> Acetoacetyl-[acp] + NADPH + H+ (R04533, EC 1.1.1.100). Catalysed by 3-oxoacyl-[acyl-carrier protein] reductase: KSO_003715, fabG (KSO_005850), KSO_008375, fabG (KSO_010990), KSO_011485.
(3) (3R)-3-Hydroxybutanoyl-[acyl-carrier protein] => But-2-enoyl-[acyl-carrier protein]. (3R)-3-Hydroxybutanoyl-[acyl-carrier protein] <=> But-2-enoyl-[acyl-carrier protein] + H2O (R04428, EC 4.2.1.59). Catalysed by 3-hydroxyacyl-[acyl-carrier-protein] dehydratase: fabZ (KSO_002260).
(4) But-2-enoyl-[acyl-carrier protein] => Butyryl-[acp]. Butyryl-[acp] + NAD+ <=> But-2-enoyl-[acyl-carrier protein] + NADH + H+ (R04429, EC 1.3.1.9). Catalysed by enoyl-[acyl-carrier protein] reductase I: KSO_013975. Alternatively: Butyryl-[acp] + NADP+ <=> But-2-enoyl-[acyl-carrier protein] + NADPH + H+ (R04430, EC 1.3.1.10, 1.3.1.104). Catalysed by enoyl-[acyl-carrier protein] reductase I: KSO_013975; enoyl-[acyl-carrier protein] reductase III: KSO_015445.
(5) Butyryl-[acp] + Malonyl-[acyl-carrier protein] => 3-Oxohexanoyl-[acp]. Butyryl-[acp] + Malonyl-[acyl-carrier protein] <=> 3-Oxohexanoyl-[acp] + CO2 + Acyl-carrier protein (R04952, EC 2.3.1.179). Catalysed by 3-oxoacyl-[acyl-carrier-protein] synthase II: KSO_014170, KSO_016740.
(6) 3-Oxohexanoyl-[acp] => (3R)-3-Hydroxyhexanoyl-[acyl-carrier protein]. (3R)-3-Hydroxyhexanoyl-[acyl-carrier protein] + NADP+ <=> 3-Oxohexanoyl-[acp] + NADPH + H+ (R04953, EC 1.1.1.100). Catalysed by 3-oxoacyl-[acyl-carrier protein] reductase: KSO_003715, fabG, KSO_008375, KSO_011485.
(7) (3R)-3-Hydroxyhexanoyl-[acyl-carrier protein] => trans-Hex-2-enoyl-[acp]. (3R)-3-Hydroxyhexanoyl-[acyl-carrier protein] <=> trans-Hex-2-enoyl-[acp] + H2O (R04954, EC 4.2.1.59). Catalysed by 3-hydroxyacyl-[acyl-carrier-protein] dehydratase: fabZ.
(8) trans-Hex-2-enoyl-[acp] => Hexanoyl-[acp]. Hexanoyl-[acp] + NAD+ <=> trans-Hex-2-enoyl-[acp] + NADH + H+ (R04955, EC 1.3.1.9). Catalysed by enoyl-[acyl-carrier protein] reductase I: KSO_013975. Alternatively: Hexanoyl-[acp] + NADP+ <=> trans-Hex-2-enoyl-[acp] + NADPH + H+ (R04956, EC 1.3.1.10, 1.3.1.104). Catalysed by enoyl-[acyl-carrier protein] reductase I: KSO_013975; enoyl-[acyl-carrier protein] reductase III: KSO_015445.
(9) Hexanoyl-[acp] + Malonyl-[acyl-carrier protein] => 3-Oxooctanoyl-[acp]. Hexanoyl-[acp] + Malonyl-[acyl-carrier protein] <=> 3-Oxooctanoyl-[acp] + CO2 + Acyl-carrier protein (R04957, EC 2.3.1.179). Catalysed by 3-oxoacyl-[acyl-carrier-protein] synthase II: KSO_014170, KSO_016740.
(10) 3-Oxooctanoyl-[acp] => (3R)-3-Hydroxyoctanoyl-[acyl-carrier protein]. (3R)-3-Hydroxyoctanoyl-[acyl-carrier protein] + NADP+ <=> 3-Oxooctanoyl-[acp] + NADPH + H+ (R04536, EC 1.1.1.100). Catalysed by 3-oxoacyl-[acyl-carrier protein] reductase: KSO_003715, fabG, KSO_008375, KSO_011485.
(11) (3R)-3-Hydroxyoctanoyl-[acyl-carrier protein] => trans-Oct-2-enoyl-[acp]. (3R)-3-Hydroxyoctanoyl-[acyl-carrier protein] <=> trans-Oct-2-enoyl-[acp] + H2O (R04537, EC 4.2.1.59). Catalysed by 3-hydroxyacyl-[acyl-carrier-protein] dehydratase: fabZ.
(12) trans-Oct-2-enoyl-[acp] => Octanoyl-[acp]. Octanoyl-[acp] + NAD+ <=> trans-Oct-2-enoyl-[acp] + NADH + H+ (R04958, EC 1.3.1.9). Catalysed by enoyl-[acyl-carrier protein] reductase I: KSO_013975. Alternatively: Octanoyl-[acp] + NADP+ <=> trans-Oct-2-enoyl-[acp] + NADPH + H+ (R04959, EC 1.3.1.10, 1.3.1.104). Catalysed by enoyl-[acyl-carrier protein] reductase I: KSO_013975; enoyl-[acyl-carrier protein] reductase III: KSO_015445.
(13) Octanoyl-[acp] + Malonyl-[acyl-carrier protein] => 3-Oxodecanoyl-[acp]. Octanoyl-[acp] + Malonyl-[acyl-carrier protein] <=> 3-Oxodecanoyl-[acp] + CO2 + Acyl-carrier protein (R04960, EC 2.3.1.179). Catalysed by 3-oxoacyl-[acyl-carrier-protein] synthase II: KSO_014170, KSO_016740.
(14) 3-Oxodecanoyl-[acp] => (3R)-3-Hydroxydecanoyl-[acyl-carrier protein]. (3R)-3-Hydroxydecanoyl-[acyl-carrier protein] + NADP+ <=> 3-Oxodecanoyl-[acp] + NADPH (R04534, EC 1.1.1.100). Catalysed by 3-oxoacyl-[acyl-carrier protein] reductase: KSO_003715, fabG, KSO_008375, KSO_011485.
(15) (3R)-3-Hydroxydecanoyl-[acyl-carrier protein] => trans-Dec-2-enoyl-[acp]. (3R)-3-Hydroxydecanoyl-[acyl-carrier protein] <=> trans-Dec-2-enoyl-[acp] + H2O (R04535, EC 4.2.1.59). Catalysed by 3-hydroxyacyl-[acyl-carrier-protein] dehydratase: fabZ.
(16) trans-Dec-2-enoyl-[acp] => Decanoyl-[acp]. Decanoyl-[acp] + NAD+ <=> trans-Dec-2-enoyl-[acp] + NADH + H+ (R04961, EC 1.3.1.9). Catalysed by enoyl-[acyl-carrier protein] reductase I: KSO_013975. Alternatively: Decanoyl-[acp] + NADP+ <=> trans-Dec-2-enoyl-[acp] + NADPH + H+ (R04962, EC 1.3.1.10, 1.3.1.104). Catalysed by enoyl-[acyl-carrier protein] reductase I: KSO_013975; enoyl-[acyl-carrier protein] reductase III: KSO_015445.
(17) Decanoyl-[acp] + Malonyl-[acyl-carrier protein] => 3-Oxododecanoyl-[acp]. Decanoyl-[acp] + Malonyl-[acyl-carrier protein] <=> 3-Oxododecanoyl-[acp] + CO2 + Acyl-carrier protein (R04963, EC 2.3.1.179). Catalysed by 3-oxoacyl-[acyl-carrier-protein] synthase II: KSO_014170, KSO_016740.
(18) 3-Oxododecanoyl-[acp] => (3R)-3-Hydroxydodecanoyl-[acyl-carrier protein]. (3R)-3-Hydroxydodecanoyl-[acyl-carrier protein] + NADP+ <=> 3-Oxododecanoyl-[acp] + NADPH + H+ (R04964, EC 1.1.1.100). Catalysed by 3-oxoacyl-[acyl-carrier protein] reductase: KSO_003715, fabG, KSO_008375, KSO_011485.
(19) (3R)-3-Hydroxydodecanoyl-[acyl-carrier protein] => trans-Dodec-2-enoyl-[acp]. (3R)-3-Hydroxydodecanoyl-[acyl-carrier protein] <=> trans-Dodec-2-enoyl-[acp] + H2O (R04965, EC 4.2.1.59). Catalysed by 3-hydroxyacyl-[acyl-carrier-protein] dehydratase: fabZ.
(20) trans-Dodec-2-enoyl-[acp] => Dodecanoyl-[acyl-carrier protein]. Dodecanoyl-[acyl-carrier protein] + NAD+ <=> trans-Dodec-2-enoyl-[acp] + NADH + H+ (R04724, EC 1.3.1.9). Catalysed by enoyl-[acyl-carrier protein] reductase I: KSO_013975. Alternatively: Dodecanoyl-[acyl-carrier protein] + NADP+ <=> trans-Dodec-2-enoyl-[acp] + NADPH + H+ (R04725, EC 1.3.1.10, 1.3.1.104). Catalysed by enoyl-[acyl-carrier protein] reductase I: KSO_013975; enoyl-[acyl-carrier protein] reductase III: KSO_015445.
(21) Dodecanoyl-[acyl-carrier protein] + Malonyl-[acyl-carrier protein] => 3-Oxotetradecanoyl-[acp]. Dodecanoyl-[acyl-carrier protein] + Malonyl-[acyl-carrier protein] <=> 3-Oxotetradecanoyl-[acp] + CO2 + Acyl-carrier protein (R04726, EC 2.3.1.179). Catalysed by 3-oxoacyl-[acyl-carrier-protein] synthase II: KSO_014170, KSO_016740.
(22) 3-Oxotetradecanoyl-[acp] => (3R)-3-Hydroxytetradecanoyl-[acyl-carrier protein]. (3R)-3-Hydroxytetradecanoyl-[acyl-carrier protein] + NADP+ <=> 3-Oxotetradecanoyl-[acp] + NADPH + H+ (R04566, EC 1.1.1.100). Catalysed by 3-oxoacyl-[acyl-carrier protein] reductase: KSO_003715, fabG, KSO_008375, KSO_011485.
(23) (3R)-3-Hydroxytetradecanoyl-[acyl-carrier protein] => trans-Tetradec-2-enoyl-[acp]. (3R)-3-Hydroxytetradecanoyl-[acyl-carrier protein] <=> trans-Tetradec-2-enoyl-[acp] + H2O (R04568, EC 4.2.1.59). Catalysed by 3-hydroxyacyl-[acyl-carrier-protein] dehydratase: fabZ.
(24) trans-Tetradec-2-enoyl-[acp] => Tetradecanoyl-[acp]. Tetradecanoyl-[acp] + NAD+ <=> trans-Tetradec-2-enoyl-[acp] + NADH + H+ (R04966, EC 1.3.1.9). Catalysed by enoyl-[acyl-carrier protein] reductase I: KSO_013975. Alternatively: Tetradecanoyl-[acp] + NADP+ <=> trans-Tetradec-2-enoyl-[acp] + NADPH + H+ (R04967, EC 1.3.1.10, 1.3.1.104). Catalysed by enoyl-[acyl-carrier protein] reductase I: KSO_013975; enoyl-[acyl-carrier protein] reductase III: KSO_015445.
(25) Tetradecanoyl-[acp] + Malonyl-[acyl-carrier protein] => 3-Oxohexadecanoyl-[acp]. Tetradecanoyl-[acp] + Malonyl-[acyl-carrier protein] <=> 3-Oxohexadecanoyl-[acp] + CO2 + Acyl-carrier protein (R04968, EC 2.3.1.179). Catalysed by 3-oxoacyl-[acyl-carrier-protein] synthase II: KSO_014170, KSO_016740.
(26) 3-Oxohexadecanoyl-[acp] => (3R)-3-Hydroxypalmitoyl-[acyl-carrier protein]. (3R)-3-Hydroxypalmitoyl-[acyl-carrier protein] + NADP+ <=> 3-Oxohexadecanoyl-[acp] + NADPH + H+ (R04543, EC 1.1.1.100). Catalysed by 3-oxoacyl-[acyl-carrier protein] reductase: KSO_003715, fabG, KSO_008375, KSO_011485.
(27) (3R)-3-Hydroxypalmitoyl-[acyl-carrier protein] => trans-Hexadec-2-enoyl-[acp]. (3R)-3-Hydroxypalmitoyl-[acyl-carrier protein] <=> trans-Hexadec-2-enoyl-[acp] + H2O (R04544, EC 4.2.1.59). Catalysed by 3-hydroxyacyl-[acyl-carrier-protein] dehydratase: fabZ.
(28) trans-Hexadec-2-enoyl-[acp] => Hexadecanoyl-[acp]. Hexadecanoyl-[acp] + NAD+ <=> trans-Hexadec-2-enoyl-[acp] + NADH + H+ (R04969, EC 1.3.1.9). Catalysed by enoyl-[acyl-carrier protein] reductase I: KSO_013975. Alternatively: Hexadecanoyl-[acp] + NADP+ <=> trans-Hexadec-2-enoyl-[acp] + NADPH + H+ (R04970, EC 1.3.1.10, 1.3.1.104). Catalysed by enoyl-[acyl-carrier protein] reductase I: KSO_013975; enoyl-[acyl-carrier protein] reductase III: KSO_015445.

[Fatty acid biosynthesis, initiation (module M00082, complete in this genome)]
(1) Acetyl-CoA => Malonyl-CoA. ATP + Acetyl-CoA + HCO3- <=> ADP + Orthophosphate + Malonyl-CoA (R00742, EC 6.4.1.2). Catalysed by acetyl-CoA carboxylase, biotin carboxylase subunit: KSO_008040, KSO_010180; acetyl-CoA carboxylase carboxyl transferase subunit alpha: KSO_005905; acetyl-CoA carboxylase carboxyl transferase subunit beta: KSO_005900; acetyl-CoA carboxylase biotin carboxyl carrier protein: KSO_008035, KSO_010185.
(2) Malonyl-CoA => Malonyl-[acyl-carrier protein]. Malonyl-CoA + Acyl-carrier protein <=> CoA + Malonyl-[acyl-carrier protein] (R01626, EC 2.3.1.39). Catalysed by [acyl-carrier-protein] S-malonyltransferase: KSO_010270, KSO_011490.
(3) From the substrate of step 1: Acetyl-CoA => Acetyl-[acyl-carrier protein]. Reaction R01624. No gene is listed for this step.
(4) Acetyl-[acyl-carrier protein] + Malonyl-[acyl-carrier protein] => Acetoacetyl-[acp]. Reaction R04355 (KSO_014170, KSO_016740), as in step 1 of module M00083.
* Alternative to steps 3-4: Acetyl-CoA + Malonyl-[acyl-carrier protein] => Acetoacetyl-[acp]. Acetyl-CoA + Malonyl-[acyl-carrier protein] <=> Acetoacetyl-[acp] + CoA + CO2 (R10707, EC 2.3.1.180). Catalysed by 3-oxoacyl-[acyl-carrier-protein] synthase III: KSO_014175, KSO_014665.

[beta-Oxidation (module M00087, partly present)]
(1) Palmitoyl-CoA => trans-Hexadec-2-enoyl-CoA. Reaction R01279. No gene is listed for this step.
(2) trans-Hexadec-2-enoyl-CoA <=> (S)-3-Hydroxyhexadecanoyl-CoA. (S)-3-Hydroxyhexadecanoyl-CoA <=> trans-Hexadec-2-enoyl-CoA + H2O (R04738, EC 4.2.1.17). Catalysed by enoyl-CoA hydratase: KSO_006250.
(3) (S)-3-Hydroxyhexadecanoyl-CoA <=> 3-Oxopalmitoyl-CoA. (S)-3-Hydroxyhexadecanoyl-CoA + NAD+ <=> 3-Oxopalmitoyl-CoA + NADH + H+ (R04737, EC 1.1.1.35). Catalysed by 3-hydroxyacyl-CoA dehydrogenase: KSO_004185.
(4) 3-Oxopalmitoyl-CoA <=> Tetradecanoyl-CoA + Acetyl-CoA. Tetradecanoyl-CoA + Acetyl-CoA <=> CoA + 3-Oxopalmitoyl-CoA (R03991, EC 2.3.1.16). Catalysed by acetyl-CoA acyltransferase: KSO_004190.
(5) Tetradecanoyl-CoA => trans-Tetradec-2-enoyl-CoA. Reaction R03990. No gene is listed for this step.
(6) trans-Tetradec-2-enoyl-CoA <=> (S)-3-Hydroxytetradecanoyl-CoA. (S)-3-Hydroxytetradecanoyl-CoA <=> trans-Tetradec-2-enoyl-CoA + H2O (R04740, EC 4.2.1.17). Catalysed by enoyl-CoA hydratase: KSO_006250.
(7) (S)-3-Hydroxytetradecanoyl-CoA <=> 3-Oxotetradecanoyl-CoA. (S)-3-Hydroxytetradecanoyl-CoA + NAD+ <=> 3-Oxotetradecanoyl-CoA + NADH (R04739, EC 1.1.1.35). Catalysed by 3-hydroxyacyl-CoA dehydrogenase: KSO_004185.
(8) 3-Oxotetradecanoyl-CoA <=> Lauroyl-CoA + Acetyl-CoA. Lauroyl-CoA + Acetyl-CoA <=> CoA + 3-Oxotetradecanoyl-CoA (R03858, EC 2.3.1.16). Catalysed by acetyl-CoA acyltransferase: KSO_004190.
(9) Lauroyl-CoA => 2-trans-Dodecenoyl-CoA. Reaction R03857. No gene is listed for this step.
(10) 2-trans-Dodecenoyl-CoA <=> (S)-3-Hydroxydodecanoyl-CoA. (S)-3-Hydroxydodecanoyl-CoA <=> 2-trans-Dodecenoyl-CoA + H2O (R04170, EC 4.2.1.17). Catalysed by enoyl-CoA hydratase: KSO_006250.
(11) (S)-3-Hydroxydodecanoyl-CoA <=> 3-Oxododecanoyl-CoA. (S)-3-Hydroxydodecanoyl-CoA + NAD+ <=> 3-Oxododecanoyl-CoA + NADH + H+ (R04741, EC 1.1.1.35). Catalysed by 3-hydroxyacyl-CoA dehydrogenase: KSO_004185.
(12) 3-Oxododecanoyl-CoA <=> Decanoyl-CoA + Acetyl-CoA. Decanoyl-CoA + Acetyl-CoA <=> CoA + 3-Oxododecanoyl-CoA (R04742, EC 2.3.1.16). Catalysed by acetyl-CoA acyltransferase: KSO_004190.
(13) Decanoyl-CoA => trans-Dec-2-enoyl-CoA. Reaction R04754. No gene is listed for this step.
(14) trans-Dec-2-enoyl-CoA <=> (S)-Hydroxydecanoyl-CoA. (S)-Hydroxydecanoyl-CoA <=> trans-Dec-2-enoyl-CoA + H2O (R04744, EC 4.2.1.17). Catalysed by enoyl-CoA hydratase: KSO_006250.
(15) (S)-Hydroxydecanoyl-CoA <=> 3-Oxodecanoyl-CoA. (S)-Hydroxydecanoyl-CoA + NAD+ <=> 3-Oxodecanoyl-CoA + NADH + H+ (R04743, EC 1.1.1.35). Catalysed by 3-hydroxyacyl-CoA dehydrogenase: KSO_004185.
(16) 3-Oxodecanoyl-CoA <=> Octanoyl-CoA + Acetyl-CoA. Octanoyl-CoA + Acetyl-CoA <=> CoA + 3-Oxodecanoyl-CoA (R03778, EC 2.3.1.16). Catalysed by acetyl-CoA acyltransferase: KSO_004190.
(17) Octanoyl-CoA => trans-Oct-2-enoyl-CoA. Reaction R03777. No gene is listed for this step.
(18) trans-Oct-2-enoyl-CoA <=> (S)-3-Hydroxyoctanoyl-CoA. (S)-3-Hydroxyoctanoyl-CoA <=> trans-Oct-2-enoyl-CoA + H2O (R04746, EC 4.2.1.17). Catalysed by enoyl-CoA hydratase: KSO_006250.
(19) (S)-3-Hydroxyoctanoyl-CoA <=> 3-Oxooctanoyl-CoA. (S)-3-Hydroxyoctanoyl-CoA + NAD+ <=> 3-Oxooctanoyl-CoA + NADH + H+ (R04745, EC 1.1.1.35). Catalysed by 3-hydroxyacyl-CoA dehydrogenase: KSO_004185.
(20) 3-Oxooctanoyl-CoA <=> Hexanoyl-CoA + Acetyl-CoA. Hexanoyl-CoA + Acetyl-CoA <=> CoA + 3-Oxooctanoyl-CoA (R04747, EC 2.3.1.16). Catalysed by acetyl-CoA acyltransferase: KSO_004190.
(21) Hexanoyl-CoA => trans-Hex-2-enoyl-CoA. Reaction R04751. No gene is listed for this step.
(22) trans-Hex-2-enoyl-CoA <=> (S)-Hydroxyhexanoyl-CoA. Reaction R04749. No gene is listed for this step.
(23) (S)-Hydroxyhexanoyl-CoA <=> 3-Oxohexanoyl-CoA. (S)-Hydroxyhexanoyl-CoA + NAD+ <=> 3-Oxohexanoyl-CoA + NADH + H+ (R04748, EC 1.1.1.35). Catalysed by 3-hydroxyacyl-CoA dehydrogenase: KSO_004185.
(24) 3-Oxohexanoyl-CoA <=> Butanoyl-CoA + Acetyl-CoA. Acetyl-CoA + Butanoyl-CoA <=> CoA + 3-Oxohexanoyl-CoA (R01177, EC 2.3.1.16, 2.3.1.9). Catalysed by acetyl-CoA C-acetyltransferase: KSO_008170, KSO_014590; acetyl-CoA acyltransferase: KSO_004190.
(25) Butanoyl-CoA <=> Crotonoyl-CoA. Reaction R01175. No gene is listed for this step.
(26) Crotonoyl-CoA <=> (S)-3-Hydroxybutanoyl-CoA. (S)-3-Hydroxybutanoyl-CoA <=> Crotonoyl-CoA + H2O (R03026, EC 4.2.1.17). Catalysed by enoyl-CoA hydratase: KSO_006250.
(27) (S)-3-Hydroxybutanoyl-CoA <=> Acetoacetyl-CoA. (S)-3-Hydroxybutanoyl-CoA + NAD+ <=> Acetoacetyl-CoA + NADH + H+ (R01975, EC 1.1.1.35). Catalysed by 3-hydroxyacyl-CoA dehydrogenase: KSO_004185.
(28) Acetoacetyl-CoA <=> Acetyl-CoA. 2 Acetyl-CoA <=> CoA + Acetoacetyl-CoA (R00238, EC 2.3.1.16, 2.3.1.9). Catalysed by acetyl-CoA C-acetyltransferase: KSO_008170, KSO_014590; acetyl-CoA acyltransferase: KSO_004190.

[Further reactions]
* Hexadecanoic acid => Palmitoyl-CoA. ATP + Hexadecanoic acid + CoA <=> AMP + Palmitoyl-CoA + Diphosphate (R01280, EC 6.2.1.3). Catalysed by long-chain-fatty-acid---CoA ligase: KSO_006240, KSO_014625.
* Hexadecanoyl-[acp] => 3-Oxostearoyl-[acp]. Hexadecanoyl-[acp] + Malonyl-[acyl-carrier protein] <=> 3-Oxostearoyl-[acp] + Acyl-carrier protein + CO2 (R07762, EC 2.3.1.179). Catalysed by 3-oxoacyl-[acyl-carrier-protein] synthase II: KSO_014170, KSO_016740.
* 3-Oxostearoyl-[acp] => (3R)-3-Hydroxyoctadecanoyl-[acyl-carrier protein]. 3-Oxostearoyl-[acp] + NADPH + H+ <=> (3R)-3-Hydroxyoctadecanoyl-[acyl-carrier protein] + NADP+ (R07763, EC 1.1.1.100). Catalysed by 3-oxoacyl-[acyl-carrier protein] reductase: KSO_003715, fabG, KSO_008375, KSO_011485.
* (3R)-3-Hydroxyoctadecanoyl-[acyl-carrier protein] => (2E)-Octadecenoyl-[acp]. (3R)-3-Hydroxyoctadecanoyl-[acyl-carrier protein] <=> (2E)-Octadecenoyl-[acp] + H2O (R07764, EC 2.3.1.-, 4.2.1.-). Catalysed by 3-hydroxyacyl-[acyl-carrier-protein] dehydratase: fabZ.
* (2E)-Octadecenoyl-[acp] => Octadecanoyl-[acyl-carrier protein]. (2E)-Octadecenoyl-[acp] + NADH + H+ <=> Octadecanoyl-[acyl-carrier protein] + NAD+ (R07765, EC 1.3.1.9). Catalysed by enoyl-[acyl-carrier protein] reductase I: KSO_013975.

[Modules complete in this genome]
* beta-Oxidation, acyl-CoA synthesis (M00086)
* Fatty acid biosynthesis, initiation (M00082)
* Fatty acid biosynthesis, elongation (M00083)
